A KEGG organism pathway
Organism: Lactobacillus helveticus DPC 4571 (Prokaryotes > Bacteria > Bacilli > Lactobacillus)
Derived from the reference map by orthology, which does not show that the pathway is active here.

Reactions:
  D-Fructose 6-phosphate <=> D-Mannose 6-phosphate. D-Mannose 6-phosphate <=> D-Fructose 6-phosphate (R00772, EC 5.3.1.8). Catalysed by mannose-6-phosphate isomerase: lhv_0789.
  D-Fructose => D-Fructose 6-phosphate. ATP + D-Fructose <=> ADP + D-Fructose 6-phosphate (R00760, EC 2.7.1.4). Catalysed by fructokinase: lhv_0022.
  D-Fructose 6-phosphate => D-Fructose 1,6-bisphosphate. ATP + D-Fructose 6-phosphate <=> ADP + D-Fructose 1,6-bisphosphate (R00756, EC 2.7.1.11). Catalysed by 6-phosphofructokinase 1: lhv_1049.
  D-Fructose 1,6-bisphosphate <=> D-Glyceraldehyde 3-phosphate. D-Fructose 1,6-bisphosphate <=> Glycerone phosphate + D-Glyceraldehyde 3-phosphate (R01068, EC 4.1.2.13). Catalysed by fructose-bisphosphate aldolase, class II: lhv_1698.
  D-Glyceraldehyde 3-phosphate <=> Glycerone phosphate (R01015, EC 5.3.1.1). Catalysed by triosephosphate isomerase (TIM): lhv_0745.
  D-Fructose 1-phosphate <=> Glycerone phosphate + D-Glyceraldehyde (R02568, EC 4.1.2.13). Catalysed by fructose-bisphosphate aldolase, class II: lhv_1698.
  D-Fructose 1-phosphate => D-Fructose 1,6-bisphosphate. ATP + D-Fructose 1-phosphate <=> ADP + D-Fructose 1,6-bisphosphate (R13203, EC 2.7.1.56). Catalysed by 1-phosphofructokinase: lhv_1845.
  D-Fructose => D-Fructose 1-phosphate. Protein N(pi)-phospho-L-histidine + D-Fructose <=> Protein histidine + D-Fructose 1-phosphate (R03232, EC 2.7.1.202). Catalysed by fructose PTS system EIIBC or EIIC component: lhv_1844.
  D-Mannose => D-Mannose 6-phosphate. Protein N(pi)-phospho-L-histidine + D-Mannose <=> Protein histidine + D-Mannose 6-phosphate (R02630, EC 2.7.1.191). Catalysed by mannose PTS system EIIAB component: lhv_0480; mannose PTS system EIIC component: lhv_0481; mannose PTS system EIID component: lhv_0482.

This pathway is Fructose and mannose metabolism - Lactobacillus helveticus DPC 4571.
KEGG pathway lhe00051
Class: Metabolism > Carbohydrate metabolism
